Reactions with no subsystem in Saccharomyces cerevisiae S288C (part 36 of 120)
Subsystem of modelSCE_galactosidase (edkerk/pcSecYeastSpecies), a genome-scale metabolic model of Saccharomyces cerevisiae S288C. It holds 21264 reactions and 874 genes.

reaction | equation | compartment | EC | gene rule | PMID
YLR100W_GPImisfoldII | YLR100W_misf_G3 → YLR100W_misf_G4 | endoplasmic reticulum | - | - | -
YLR100W_Survaliancecplx formation of misfoled protein_Yos9p_Hrd3p_Hrd1p_Usa1p_Der1p | YLR100W_misf_G4 → YLR100W_misf_G5 | endoplasmic reticulum | - | - | -
YLR100W_cycle_accumulation | YLR100W_misf → YLR100W_misf2 | endoplasmic reticulum | - | - | -
YLR100W cycle accumulation sec acc kar2p complex | 90 H2O + 90 ATP + YLR100W_misf2 → 90 H+ + 90 phosphate + 90 ADP + YLR100W_misfolding_acc | endoplasmic reticulum | - | - | -
YLR100W ERAD sec Dsk2p Rad23p Uba1p complex | YLR100W_misf_G6 → YLR100W_misfolding | cytoplasm | - | - | -
YLR100W_degradation_misfolding_c | YLR100W_misfolding → YLR100W_subunit | cytoplasm | - | - | -
r_YLR100W_subunit_degradation | 451 H2O + 451 ATP + YLR100W_subunit → 451 H+ + 451 phosphate + 15 L-glutamate + 8 L-methionine + 18 L-alanine + 12 L-glutamine + 451 ADP + 22 L-aspartate + 19 L-glycine + 13 L-arginine + 23 L-asparagine + 19 L-serine + L-cysteine + 3 L-histidine + 28 L-isoleucine + 13 L-proline + 22 L-threonine + 4 L-tryptophan + 22 L-tyrosine + 34 L-leucine + 26 L-lysine + 18 L-phenylalanine + 28 L-valine | cytoplasm | - | - | -
YLR100W_s_COPII_normal_ERGL1A_sec_Sec12p_Sar1p_Sec23p_Sec24p_Erv29p_Bet1p_Bos1p_complex Pre budding complex forming for soluble proteins | H2O + GTP + YLR100W → H+ + phosphate + GDP + YLR100W_COP_coated | endoplasmic reticulum | - | - | -
YLR100W Mature | YLR100W → YLR100W_mature | Golgi | - | - | -
YLR109W_DSB_PDI_BIP_NEFS_complex Formation of folding complex with Kar2ATP and disulfide bond formation | 4.425 H2O + 4.425 ATP + YLR109W → 4.425 H+ + 4.425 phosphate + 4.425 ADP + YLR109W_Kar2ATPcplx | endoplasmic reticulum | - | - | -
YLR109W DSB ERAD sec Dsk2p Rad23p Uba1p complex | YLR109W_DSB_misf_G6 → YLR109W_misfolding | cytoplasm | - | - | -
YLR109W_degradation_misfolding_c | YLR109W_misfolding → YLR109W_subunit | cytoplasm | - | - | -
r_YLR109W_subunit_degradation | 228 H2O + 228 ATP + YLR109W_subunit → 228 H+ + 228 phosphate + 10 L-glutamate + 4 L-methionine + 16 L-alanine + 5 L-glutamine + 228 ADP + 11 L-aspartate + 11 L-glycine + L-arginine + 7 L-asparagine + 16 L-serine + 3 L-cysteine + 3 L-histidine + 11 L-isoleucine + 8 L-proline + 12 L-threonine + 4 L-tryptophan + 6 L-tyrosine + 8 L-leucine + 14 L-lysine + 7 L-phenylalanine + 20 L-valine | cytoplasm | - | - | -
YLR109W_DSB Mature | YLR109W_DSB → YLR109W_DSB_mature | Golgi | - | - | -
YLR130C ERAD misfold sec Kar2p complex | 11 H2O + 11 ATP + YLR130C → 11 H+ + 11 phosphate + 11 ADP + YLR130C_misf | endoplasmic reticulum | - | - | -
YLR130C_ERAD2B | YLR130C_misf → YLR130C_misf_G1 | endoplasmic reticulum | - | - | -
YLR130C_ER no real function3 | YLR130C_misf_G1 → YLR130C_misf_G2 | endoplasmic reticulum | - | - | -
YLR130C_ER no real function4 | YLR130C_misf_G2 → YLR130C_misf_G3 | endoplasmic reticulum | - | - | -
YLR130C_GPImisfoldII | YLR130C_misf_G3 → YLR130C_misf_G4 | endoplasmic reticulum | - | - | -
YLR130C_Survaliancecplx formation of misfoled protein_Yos9p_Hrd3p_Hrd1p_Usa1p_Der1p | YLR130C_misf_G4 → YLR130C_misf_G5 | endoplasmic reticulum | - | - | -
YLR130C_cycle_accumulation | YLR130C_misf → YLR130C_misf2 | endoplasmic reticulum | - | - | -
YLR130C cycle accumulation sec acc kar2p complex | 110 H2O + 110 ATP + YLR130C_misf2 → 110 H+ + 110 phosphate + 110 ADP + YLR130C_misfolding_acc | endoplasmic reticulum | - | - | -
YLR130C ERAD sec Dsk2p Rad23p Uba1p complex | YLR130C_misf_G6 → YLR130C_misfolding | cytoplasm | - | - | -
YLR130C_degradation_misfolding_c | YLR130C_misfolding → YLR130C_subunit | cytoplasm | - | - | -
r_YLR130C_subunit_degradation | 521 H2O + 521 ATP + YLR130C_subunit → 521 H+ + 521 phosphate + 27 L-glutamate + 10 L-methionine + 33 L-alanine + 7 L-glutamine + 521 ADP + 15 L-aspartate + 34 L-glycine + 10 L-arginine + 15 L-asparagine + 32 L-serine + 5 L-cysteine + 15 L-histidine + 30 L-isoleucine + 17 L-proline + 22 L-threonine + 6 L-tryptophan + 13 L-tyrosine + 43 L-leucine + 14 L-lysine + 28 L-phenylalanine + 26 L-valine | cytoplasm | - | - | -
YLR130C_COPII_TransM_ERGL1B_sec_Sec12p_Sar1p_Sec23p_Sec24p_Bet1p_Bos1p_complex Pre budding complex forming for soluble proteins | H2O + GTP + YLR130C → H+ + phosphate + GDP + YLR130C_COP_coated | endoplasmic reticulum | - | - | -
YLR130C Mature | YLR130C → YLR130C_mature | Golgi | - | - | -
YLR138W ERAD misfold sec Kar2p complex | 25 H2O + 25 ATP + YLR138W → 25 H+ + 25 phosphate + 25 ADP + YLR138W_misf | endoplasmic reticulum | - | - | -
YLR138W_ERAD2B | YLR138W_misf → YLR138W_misf_G1 | endoplasmic reticulum | - | - | -
YLR138W_ER no real function3 | YLR138W_misf_G1 → YLR138W_misf_G2 | endoplasmic reticulum | - | - | -
YLR138W_ER no real function4 | YLR138W_misf_G2 → YLR138W_misf_G3 | endoplasmic reticulum | - | - | -
YLR138W_GPImisfoldII | YLR138W_misf_G3 → YLR138W_misf_G4 | endoplasmic reticulum | - | - | -
YLR138W_Survaliancecplx formation of misfoled protein_Yos9p_Hrd3p_Hrd1p_Usa1p_Der1p | YLR138W_misf_G4 → YLR138W_misf_G5 | endoplasmic reticulum | - | - | -
YLR138W_cycle_accumulation | YLR138W_misf → YLR138W_misf2 | endoplasmic reticulum | - | - | -
YLR138W cycle accumulation sec acc kar2p complex | 250 H2O + 250 ATP + YLR138W_misf2 → 250 H+ + 250 phosphate + 250 ADP + YLR138W_misfolding_acc | endoplasmic reticulum | - | - | -
YLR138W ERAD sec Dsk2p Rad23p Uba1p complex | YLR138W_misf_G6 → YLR138W_misfolding | cytoplasm | - | - | -
YLR138W_degradation_misfolding_c | YLR138W_misfolding → YLR138W_subunit | cytoplasm | - | - | -
r_YLR138W_subunit_degradation | 1280 H2O + 1280 ATP + YLR138W_subunit → 1280 H+ + 1280 phosphate + 82 L-glutamate + 24 L-methionine + 63 L-alanine + 21 L-glutamine + 1280 ADP + 56 L-aspartate + 78 L-glycine + 58 L-arginine + 49 L-asparagine + 86 L-serine + 12 L-cysteine + 14 L-histidine + 69 L-isoleucine + 43 L-proline + 52 L-threonine + 15 L-tryptophan + 22 L-tyrosine + 92 L-leucine + 57 L-lysine + 38 L-phenylalanine + 55 L-valine | cytoplasm | - | - | -
YLR138W_COPII_TransM_ERGL1B_sec_Sec12p_Sar1p_Sec23p_Sec24p_Bet1p_Bos1p_complex Pre budding complex forming for soluble proteins | H2O + GTP + YLR138W → H+ + phosphate + GDP + YLR138W_COP_coated | endoplasmic reticulum | - | - | -
YLR138W Mature | YLR138W → YLR138W_mature | Golgi | - | - | -
YLR142W folding into m | YLR142W_peptide → YLR142W_folding | mitochondrion | - | - | -
YLR142W Misfolding | YLR142W_folding → YLR142W_misfolding | mitochondrion | - | - | -
YLR142W Misfolding | YLR142W_misfolding → YLR142W_subunit | mitochondrion | - | - | -
YLR151C folding into p | YLR151C_peptide → YLR151C_folding | peroxisome | - | - | -
YLR151C Misfolding | YLR151C_folding → YLR151C_misfolding | peroxisome | - | - | -
YLR151C Misfolding | YLR151C_misfolding → YLR151C_subunit | peroxisome | - | - | -
YLR155C_degradation_misfolding_c | YLR155C_misfolding → YLR155C_subunit | cytoplasm | - | - | -
r_YLR155C_subunit_degradation | 438 H2O + 438 ATP + YLR155C_subunit → 438 H+ + 438 phosphate + 18 L-glutamate + 7 L-methionine + 30 L-alanine + 9 L-glutamine + 438 ADP + 19 L-aspartate + 34 L-glycine + 8 L-arginine + 17 L-asparagine + 33 L-serine + 2 L-cysteine + 4 L-histidine + 23 L-isoleucine + 17 L-proline + 24 L-threonine + 3 L-tryptophan + 19 L-tyrosine + 29 L-leucine + 12 L-lysine + 10 L-phenylalanine + 20 L-valine | cytoplasm | - | - | -
YLR155C M8 GLNG Golgi N linked glycosylation I sec Och1p complex | 3 GDP-alpha-D-mannose + YLR155C_M8 → 3 GDP + YLR155C_M8_GNG_G1 | Golgi | - | - | -
YLR155C M8 GLNG Golgi N linked glycosylation II sec MPOLI complex | 27 GDP-alpha-D-mannose + YLR155C_M8_GNG_G1 → 27 GDP + YLR155C_M8_GNG_G2 | Golgi | - | - | -
YLR155C M8 GLNG Golgi N linked glycosylation III sec MPoLII complex | 90 GDP-alpha-D-mannose + YLR155C_M8_GNG_G2 → 90 GDP + YLR155C_M8_GNG_G3 | Golgi | - | - | -
YLR155C M8 GLNG Golgi N linked glycosylation II sec Mnn1p Mnn2p Mnn5p complex | 3 GDP-alpha-D-mannose + YLR155C_M8_GNG_G3 → 3 GDP + YLR155C_M8_GNG_G4 | Golgi | - | - | -
YLR155C_M8_GNG_G4 Mature | YLR155C_M8_GNG_G4 → YLR155C_M8_GNG_G4_mature | Golgi | - | - | -
YLR157C_degradation_misfolding_c | YLR157C_misfolding → YLR157C_subunit | cytoplasm | - | - | -
r_YLR157C_subunit_degradation | 438 H2O + 438 ATP + YLR157C_subunit → 438 H+ + 438 phosphate + 18 L-glutamate + 7 L-methionine + 30 L-alanine + 9 L-glutamine + 438 ADP + 19 L-aspartate + 34 L-glycine + 8 L-arginine + 17 L-asparagine + 33 L-serine + 2 L-cysteine + 4 L-histidine + 23 L-isoleucine + 17 L-proline + 24 L-threonine + 3 L-tryptophan + 19 L-tyrosine + 29 L-leucine + 12 L-lysine + 10 L-phenylalanine + 20 L-valine | cytoplasm | - | - | -
YLR157C M8 GLNG Golgi N linked glycosylation I sec Och1p complex | 3 GDP-alpha-D-mannose + YLR157C_M8 → 3 GDP + YLR157C_M8_GNG_G1 | Golgi | - | - | -
YLR157C M8 GLNG Golgi N linked glycosylation II sec MPOLI complex | 27 GDP-alpha-D-mannose + YLR157C_M8_GNG_G1 → 27 GDP + YLR157C_M8_GNG_G2 | Golgi | - | - | -
YLR157C M8 GLNG Golgi N linked glycosylation III sec MPoLII complex | 90 GDP-alpha-D-mannose + YLR157C_M8_GNG_G2 → 90 GDP + YLR157C_M8_GNG_G3 | Golgi | - | - | -
YLR157C M8 GLNG Golgi N linked glycosylation II sec Mnn1p Mnn2p Mnn5p complex | 3 GDP-alpha-D-mannose + YLR157C_M8_GNG_G3 → 3 GDP + YLR157C_M8_GNG_G4 | Golgi | - | - | -
YLR157C_M8_GNG_G4 Mature | YLR157C_M8_GNG_G4 → YLR157C_M8_GNG_G4_mature | Golgi | - | - | -
YLR158C_degradation_misfolding_c | YLR158C_misfolding → YLR158C_subunit | cytoplasm | - | - | -
r_YLR158C_subunit_degradation | 438 H2O + 438 ATP + YLR158C_subunit → 438 H+ + 438 phosphate + 18 L-glutamate + 7 L-methionine + 30 L-alanine + 9 L-glutamine + 438 ADP + 19 L-aspartate + 34 L-glycine + 8 L-arginine + 17 L-asparagine + 33 L-serine + 2 L-cysteine + 4 L-histidine + 23 L-isoleucine + 17 L-proline + 24 L-threonine + 3 L-tryptophan + 19 L-tyrosine + 29 L-leucine + 12 L-lysine + 10 L-phenylalanine + 20 L-valine | cytoplasm | - | - | -
YLR158C M8 GLNG Golgi N linked glycosylation I sec Och1p complex | 3 GDP-alpha-D-mannose + YLR158C_M8 → 3 GDP + YLR158C_M8_GNG_G1 | Golgi | - | - | -
YLR158C M8 GLNG Golgi N linked glycosylation II sec MPOLI complex | 27 GDP-alpha-D-mannose + YLR158C_M8_GNG_G1 → 27 GDP + YLR158C_M8_GNG_G2 | Golgi | - | - | -
YLR158C M8 GLNG Golgi N linked glycosylation III sec MPoLII complex | 90 GDP-alpha-D-mannose + YLR158C_M8_GNG_G2 → 90 GDP + YLR158C_M8_GNG_G3 | Golgi | - | - | -
YLR158C M8 GLNG Golgi N linked glycosylation II sec Mnn1p Mnn2p Mnn5p complex | 3 GDP-alpha-D-mannose + YLR158C_M8_GNG_G3 → 3 GDP + YLR158C_M8_GNG_G4 | Golgi | - | - | -
YLR158C_M8_GNG_G4 Mature | YLR158C_M8_GNG_G4 → YLR158C_M8_GNG_G4_mature | Golgi | - | - | -
YLR160C_degradation_misfolding_c | YLR160C_misfolding → YLR160C_subunit | cytoplasm | - | - | -
r_YLR160C_subunit_degradation | 438 H2O + 438 ATP + YLR160C_subunit → 438 H+ + 438 phosphate + 18 L-glutamate + 7 L-methionine + 30 L-alanine + 9 L-glutamine + 438 ADP + 19 L-aspartate + 34 L-glycine + 8 L-arginine + 17 L-asparagine + 33 L-serine + 2 L-cysteine + 4 L-histidine + 23 L-isoleucine + 17 L-proline + 24 L-threonine + 3 L-tryptophan + 19 L-tyrosine + 29 L-leucine + 12 L-lysine + 10 L-phenylalanine + 20 L-valine | cytoplasm | - | - | -
YLR160C M8 GLNG Golgi N linked glycosylation I sec Och1p complex | 3 GDP-alpha-D-mannose + YLR160C_M8 → 3 GDP + YLR160C_M8_GNG_G1 | Golgi | - | - | -
YLR160C M8 GLNG Golgi N linked glycosylation II sec MPOLI complex | 27 GDP-alpha-D-mannose + YLR160C_M8_GNG_G1 → 27 GDP + YLR160C_M8_GNG_G2 | Golgi | - | - | -
YLR160C M8 GLNG Golgi N linked glycosylation III sec MPoLII complex | 90 GDP-alpha-D-mannose + YLR160C_M8_GNG_G2 → 90 GDP + YLR160C_M8_GNG_G3 | Golgi | - | - | -
YLR160C M8 GLNG Golgi N linked glycosylation II sec Mnn1p Mnn2p Mnn5p complex | 3 GDP-alpha-D-mannose + YLR160C_M8_GNG_G3 → 3 GDP + YLR160C_M8_GNG_G4 | Golgi | - | - | -
YLR160C_M8_GNG_G4 Mature | YLR160C_M8_GNG_G4 → YLR160C_M8_GNG_G4_mature | Golgi | - | - | -
YLR164W folding into m | YLR164W_peptide → YLR164W_folding | mitochondrion | - | - | -
YLR164W Misfolding | YLR164W_folding → YLR164W_misfolding | mitochondrion | - | - | -
YLR164W Misfolding | YLR164W_misfolding → YLR164W_subunit | mitochondrion | - | - | -
YLR201C folding into m | YLR201C_peptide → YLR201C_folding | mitochondrion | - | - | -
YLR201C Misfolding | YLR201C_folding → YLR201C_misfolding | mitochondrion | - | - | -
YLR201C Misfolding | YLR201C_misfolding → YLR201C_subunit | mitochondrion | - | - | -
YLR214W_degradation_misfolding_c | YLR214W_misfolding → YLR214W_subunit | cytoplasm | - | - | -
r_YLR214W_subunit_degradation | 863 H2O + 863 ATP + YLR214W_subunit → 863 H+ + 863 phosphate + 30 L-glutamate + 19 L-methionine + 39 L-alanine + 14 L-glutamine + 863 ADP + 23 L-aspartate + 30 L-glycine + 29 L-arginine + 37 L-asparagine + 59 L-serine + 16 L-cysteine + 16 L-histidine + 47 L-isoleucine + 22 L-proline + 35 L-threonine + 16 L-tryptophan + 33 L-tyrosine + 62 L-leucine + 47 L-lysine + 42 L-phenylalanine + 49 L-valine | cytoplasm | - | - | -
YLR214W M8 GLNG Golgi N linked glycosylation I sec Och1p complex | 3 GDP-alpha-D-mannose + YLR214W_M8 → 3 GDP + YLR214W_M8_GNG_G1 | Golgi | - | - | -
YLR214W M8 GLNG Golgi N linked glycosylation II sec MPOLI complex | 27 GDP-alpha-D-mannose + YLR214W_M8_GNG_G1 → 27 GDP + YLR214W_M8_GNG_G2 | Golgi | - | - | -
YLR214W M8 GLNG Golgi N linked glycosylation III sec MPoLII complex | 90 GDP-alpha-D-mannose + YLR214W_M8_GNG_G2 → 90 GDP + YLR214W_M8_GNG_G3 | Golgi | - | - | -
YLR214W M8 GLNG Golgi N linked glycosylation II sec Mnn1p Mnn2p Mnn5p complex | 3 GDP-alpha-D-mannose + YLR214W_M8_GNG_G3 → 3 GDP + YLR214W_M8_GNG_G4 | Golgi | - | - | -
YLR214W_M8_GNG_G4 Mature | YLR214W_M8_GNG_G4 → YLR214W_M8_GNG_G4_mature | Golgi | - | - | -
YLR237W ERAD misfold sec Kar2p complex | 15 H2O + 15 ATP + YLR237W → 15 H+ + 15 phosphate + 15 ADP + YLR237W_misf | endoplasmic reticulum | - | - | -
YLR237W_ERAD2B | YLR237W_misf → YLR237W_misf_G1 | endoplasmic reticulum | - | - | -
YLR237W_ER no real function3 | YLR237W_misf_G1 → YLR237W_misf_G2 | endoplasmic reticulum | - | - | -
YLR237W_ER no real function4 | YLR237W_misf_G2 → YLR237W_misf_G3 | endoplasmic reticulum | - | - | -
YLR237W_GPImisfoldII | YLR237W_misf_G3 → YLR237W_misf_G4 | endoplasmic reticulum | - | - | -
YLR237W_Survaliancecplx formation of misfoled protein_Yos9p_Hrd3p_Hrd1p_Usa1p_Der1p | YLR237W_misf_G4 → YLR237W_misf_G5 | endoplasmic reticulum | - | - | -
YLR237W_cycle_accumulation | YLR237W_misf → YLR237W_misf2 | endoplasmic reticulum | - | - | -
YLR237W cycle accumulation sec acc kar2p complex | 150 H2O + 150 ATP + YLR237W_misf2 → 150 H+ + 150 phosphate + 150 ADP + YLR237W_misfolding_acc | endoplasmic reticulum | - | - | -
YLR237W ERAD sec Dsk2p Rad23p Uba1p complex | YLR237W_misf_G6 → YLR237W_misfolding | cytoplasm | - | - | -
YLR237W_degradation_misfolding_c | YLR237W_misfolding → YLR237W_subunit | cytoplasm | - | - | -
r_YLR237W_subunit_degradation | 777 H2O + 777 ATP + YLR237W_subunit → 777 H+ + 777 phosphate + 23 L-glutamate + 21 L-methionine + 42 L-alanine + 9 L-glutamine + 777 ADP + 19 L-aspartate + 50 L-glycine + 14 L-arginine + 27 L-asparagine + 60 L-serine + 13 L-cysteine + 12 L-histidine + 44 L-isoleucine + 20 L-proline + 40 L-threonine + 21 L-tryptophan + 31 L-tyrosine + 44 L-leucine + 26 L-lysine + 45 L-phenylalanine + 38 L-valine | cytoplasm | - | - | -
YLR237W_COPII_TransM_ERGL1B_sec_Sec12p_Sar1p_Sec23p_Sec24p_Bet1p_Bos1p_complex Pre budding complex forming for soluble proteins | H2O + GTP + YLR237W → H+ + phosphate + GDP + YLR237W_COP_coated | endoplasmic reticulum | - | - | -
YLR237W Mature | YLR237W → YLR237W_mature | Golgi | - | - | -
YLR239C folding into m | YLR239C_peptide → YLR239C_folding | mitochondrion | - | - | -
YLR239C Misfolding | YLR239C_folding → YLR239C_misfolding | mitochondrion | - | - | -
YLR239C Misfolding | YLR239C_misfolding → YLR239C_subunit | mitochondrion | - | - | -
YLR240W ERAD misfold sec Kar2p complex | 22 H2O + 22 ATP + YLR240W → 22 H+ + 22 phosphate + 22 ADP + YLR240W_misf | endoplasmic reticulum | - | - | -
YLR240W_ERAD2B | YLR240W_misf → YLR240W_misf_G1 | endoplasmic reticulum | - | - | -
YLR240W_ER no real function3 | YLR240W_misf_G1 → YLR240W_misf_G2 | endoplasmic reticulum | - | - | -
YLR240W_ER no real function4 | YLR240W_misf_G2 → YLR240W_misf_G3 | endoplasmic reticulum | - | - | -
YLR240W_GPImisfoldII | YLR240W_misf_G3 → YLR240W_misf_G4 | endoplasmic reticulum | - | - | -
YLR240W_Survaliancecplx formation of misfoled protein_Yos9p_Hrd3p_Hrd1p_Usa1p_Der1p | YLR240W_misf_G4 → YLR240W_misf_G5 | endoplasmic reticulum | - | - | -
YLR240W_cycle_accumulation | YLR240W_misf → YLR240W_misf2 | endoplasmic reticulum | - | - | -
YLR240W cycle accumulation sec acc kar2p complex | 220 H2O + 220 ATP + YLR240W_misf2 → 220 H+ + 220 phosphate + 220 ADP + YLR240W_misfolding_acc | endoplasmic reticulum | - | - | -
YLR240W ERAD sec Dsk2p Rad23p Uba1p complex | YLR240W_misf_G6 → YLR240W_misfolding | cytoplasm | - | - | -
YLR240W_degradation_misfolding_c | YLR240W_misfolding → YLR240W_subunit | cytoplasm | - | - | -
r_YLR240W_subunit_degradation | 1137 H2O + 1137 ATP + YLR240W_subunit → 1137 H+ + 1137 phosphate + 54 L-glutamate + 15 L-methionine + 29 L-alanine + 29 L-glutamine + 1137 ADP + 54 L-aspartate + 31 L-glycine + 44 L-arginine + 58 L-asparagine + 66 L-serine + 11 L-cysteine + 16 L-histidine + 61 L-isoleucine + 49 L-proline + 44 L-threonine + 11 L-tryptophan + 31 L-tyrosine + 121 L-leucine + 66 L-lysine + 39 L-phenylalanine + 47 L-valine | cytoplasm | - | - | -
YLR240W_s_COPII_normal_ERGL1A_sec_Sec12p_Sar1p_Sec23p_Sec24p_Erv29p_Bet1p_Bos1p_complex Pre budding complex forming for soluble proteins | H2O + GTP + YLR240W → H+ + phosphate + GDP + YLR240W_COP_coated | endoplasmic reticulum | - | - | -
YLR240W Mature | YLR240W → YLR240W_mature | Golgi | - | - | -
YLR240W mature transportFromGolgiToOthercompartment | YLR240W_mature → YLR240W_folding | Golgi | - | - | -
YLR242C_degradation_misfolding_c | YLR242C_misfolding → YLR242C_subunit | cytoplasm | - | - | -
r_YLR242C_subunit_degradation | 417 H2O + 417 ATP + YLR242C_subunit → 417 H+ + 417 phosphate + 9 L-glutamate + 8 L-methionine + 10 L-alanine + 8 L-glutamine + 417 ADP + 14 L-aspartate + 4 L-glycine + 9 L-arginine + 17 L-asparagine + 25 L-serine + 8 L-cysteine + 7 L-histidine + 33 L-isoleucine + 9 L-proline + 16 L-threonine + 9 L-tryptophan + 24 L-tyrosine + 50 L-leucine + 25 L-lysine + 18 L-phenylalanine + 19 L-valine | cytoplasm | - | - | -
YLR242C M8 GLNG Golgi N linked glycosylation I sec Och1p complex | GDP-alpha-D-mannose + YLR242C_M8 → GDP + YLR242C_M8_GNG_G1 | Golgi | - | - | -
YLR242C M8 GLNG Golgi N linked glycosylation II sec MPOLI complex | 9 GDP-alpha-D-mannose + YLR242C_M8_GNG_G1 → 9 GDP + YLR242C_M8_GNG_G2 | Golgi | - | - | -
YLR242C M8 GLNG Golgi N linked glycosylation III sec MPoLII complex | 30 GDP-alpha-D-mannose + YLR242C_M8_GNG_G2 → 30 GDP + YLR242C_M8_GNG_G3 | Golgi | - | - | -
YLR242C M8 GLNG Golgi N linked glycosylation II sec Mnn1p Mnn2p Mnn5p complex | GDP-alpha-D-mannose + YLR242C_M8_GNG_G3 → GDP + YLR242C_M8_GNG_G4 | Golgi | - | - | -
YLR242C_M8_GNG_G4 Mature | YLR242C_M8_GNG_G4 → YLR242C_M8_GNG_G4_mature | Golgi | - | - | -
YLR244C ERAD misfold sec Kar2p complex | 10 H2O + 10 ATP + YLR244C → 10 H+ + 10 phosphate + 10 ADP + YLR244C_misf | endoplasmic reticulum | - | - | -
YLR244C_ERAD2B | YLR244C_misf → YLR244C_misf_G1 | endoplasmic reticulum | - | - | -
YLR244C_ER no real function3 | YLR244C_misf_G1 → YLR244C_misf_G2 | endoplasmic reticulum | - | - | -
YLR244C_ER no real function4 | YLR244C_misf_G2 → YLR244C_misf_G3 | endoplasmic reticulum | - | - | -
YLR244C_GPImisfoldII | YLR244C_misf_G3 → YLR244C_misf_G4 | endoplasmic reticulum | - | - | -
YLR244C_Survaliancecplx formation of misfoled protein_Yos9p_Hrd3p_Hrd1p_Usa1p_Der1p | YLR244C_misf_G4 → YLR244C_misf_G5 | endoplasmic reticulum | - | - | -
YLR244C_cycle_accumulation | YLR244C_misf → YLR244C_misf2 | endoplasmic reticulum | - | - | -
YLR244C cycle accumulation sec acc kar2p complex | 100 H2O + 100 ATP + YLR244C_misf2 → 100 H+ + 100 phosphate + 100 ADP + YLR244C_misfolding_acc | endoplasmic reticulum | - | - | -
YLR244C ERAD sec Dsk2p Rad23p Uba1p complex | YLR244C_misf_G6 → YLR244C_misfolding | cytoplasm | - | - | -
YLR244C_degradation_misfolding_c | YLR244C_misfolding → YLR244C_subunit | cytoplasm | - | - | -
r_YLR244C_subunit_degradation | 503 H2O + 503 ATP + YLR244C_subunit → 503 H+ + 503 phosphate + 25 L-glutamate + 9 L-methionine + 21 L-alanine + 11 L-glutamine + 503 ADP + 20 L-aspartate + 26 L-glycine + 15 L-arginine + 20 L-asparagine + 22 L-serine + 14 L-cysteine + 14 L-histidine + 22 L-isoleucine + 25 L-proline + 33 L-threonine + 4 L-tryptophan + 18 L-tyrosine + 24 L-leucine + 33 L-lysine + 9 L-phenylalanine + 23 L-valine | cytoplasm | - | - | -
YLR244C_s_COPII_normal_ERGL1A_sec_Sec12p_Sar1p_Sec23p_Sec24p_Erv29p_Bet1p_Bos1p_complex Pre budding complex forming for soluble proteins | H2O + GTP + YLR244C → H+ + phosphate + GDP + YLR244C_COP_coated | endoplasmic reticulum | - | - | -
YLR244C Mature | YLR244C → YLR244C_mature | Golgi | - | - | -
YLR245C folding into n | YLR245C_peptide → YLR245C_folding | nucleus | - | - | -
YLR245C Misfolding | YLR245C_folding → YLR245C_misfolding | nucleus | - | - | -
YLR245C Misfolding | YLR245C_misfolding → YLR245C_subunit | nucleus | - | - | -
YLR258W folding into n | YLR258W_peptide → YLR258W_folding | nucleus | - | - | -
YLR258W Misfolding | YLR258W_folding → YLR258W_misfolding | nucleus | - | - | -
YLR258W Misfolding | YLR258W_misfolding → YLR258W_subunit | nucleus | - | - | -
YLR260W ERAD misfold sec Kar2p complex | 17 H2O + 17 ATP + YLR260W → 17 H+ + 17 phosphate + 17 ADP + YLR260W_misf | endoplasmic reticulum | - | - | -
YLR260W_ERAD2B | YLR260W_misf → YLR260W_misf_G1 | endoplasmic reticulum | - | - | -
YLR260W_ER no real function3 | YLR260W_misf_G1 → YLR260W_misf_G2 | endoplasmic reticulum | - | - | -
YLR260W_ER no real function4 | YLR260W_misf_G2 → YLR260W_misf_G3 | endoplasmic reticulum | - | - | -
YLR260W_GPImisfoldII | YLR260W_misf_G3 → YLR260W_misf_G4 | endoplasmic reticulum | - | - | -
YLR260W_Survaliancecplx formation of misfoled protein_Yos9p_Hrd3p_Hrd1p_Usa1p_Der1p | YLR260W_misf_G4 → YLR260W_misf_G5 | endoplasmic reticulum | - | - | -
YLR260W_cycle_accumulation | YLR260W_misf → YLR260W_misf2 | endoplasmic reticulum | - | - | -
YLR260W cycle accumulation sec acc kar2p complex | 170 H2O + 170 ATP + YLR260W_misf2 → 170 H+ + 170 phosphate + 170 ADP + YLR260W_misfolding_acc | endoplasmic reticulum | - | - | -
YLR260W ERAD sec Dsk2p Rad23p Uba1p complex | YLR260W_misf_G6 → YLR260W_misfolding | cytoplasm | - | - | -
YLR260W_degradation_misfolding_c | YLR260W_misfolding → YLR260W_subunit | cytoplasm | - | - | -
r_YLR260W_subunit_degradation | 893 H2O + 893 ATP + YLR260W_subunit → 893 H+ + 893 phosphate + 46 L-glutamate + 17 L-methionine + 37 L-alanine + 13 L-glutamine + 893 ADP + 50 L-aspartate + 29 L-glycine + 37 L-arginine + 38 L-asparagine + 78 L-serine + 13 L-cysteine + 17 L-histidine + 52 L-isoleucine + 37 L-proline + 38 L-threonine + 3 L-tryptophan + 29 L-tyrosine + 55 L-leucine + 54 L-lysine + 21 L-phenylalanine + 24 L-valine | cytoplasm | - | - | -
YLR260W_s_COPII_normal_ERGL1A_sec_Sec12p_Sar1p_Sec23p_Sec24p_Erv29p_Bet1p_Bos1p_complex Pre budding complex forming for soluble proteins | H2O + GTP + YLR260W → H+ + phosphate + GDP + YLR260W_COP_coated | endoplasmic reticulum | - | - | -
YLR260W Mature | YLR260W → YLR260W_mature | Golgi | - | - | -
YLR284C folding into p | YLR284C_peptide → YLR284C_folding | peroxisome | - | - | -
YLR284C Misfolding | YLR284C_folding → YLR284C_misfolding | peroxisome | - | - | -
YLR284C Misfolding | YLR284C_misfolding → YLR284C_subunit | peroxisome | - | - | -
YLR286C_degradation_misfolding_c | YLR286C_misfolding → YLR286C_subunit | cytoplasm | - | - | -
r_YLR286C_subunit_degradation | 704 H2O + 704 ATP + YLR286C_subunit → 704 H+ + 704 phosphate + 21 L-glutamate + 3 L-methionine + 57 L-alanine + 24 L-glutamine + 704 ADP + 26 L-aspartate + 32 L-glycine + 4 L-arginine + 23 L-asparagine + 93 L-serine + 12 L-cysteine + 2 L-histidine + 21 L-isoleucine + 13 L-proline + 79 L-threonine + 6 L-tryptophan + 19 L-tyrosine + 44 L-leucine + 22 L-lysine + 23 L-phenylalanine + 19 L-valine | cytoplasm | - | - | -
YLR286C M8 GLNG Golgi N linked glycosylation I sec Och1p complex | GDP-alpha-D-mannose + YLR286C_M8 → GDP + YLR286C_M8_GNG_G1 | Golgi | - | - | -
YLR286C M8 GLNG Golgi N linked glycosylation II sec MPOLI complex | 9 GDP-alpha-D-mannose + YLR286C_M8_GNG_G1 → 9 GDP + YLR286C_M8_GNG_G2 | Golgi | - | - | -
YLR286C M8 GLNG Golgi N linked glycosylation III sec MPoLII complex | 30 GDP-alpha-D-mannose + YLR286C_M8_GNG_G2 → 30 GDP + YLR286C_M8_GNG_G3 | Golgi | - | - | -
YLR286C M8 GLNG Golgi N linked glycosylation II sec Mnn1p Mnn2p Mnn5p complex | GDP-alpha-D-mannose + YLR286C_M8_GNG_G3 → GDP + YLR286C_M8_GNG_G4 | Golgi | - | - | -
YLR286C_M8_GNG_G4 Mature | YLR286C_M8_GNG_G4 → YLR286C_M8_GNG_G4_mature | Golgi | - | - | -
YLR295C folding into m | YLR295C_peptide → YLR295C_folding | mitochondrion | - | - | -
YLR295C Misfolding | YLR295C_folding → YLR295C_misfolding | mitochondrion | - | - | -
YLR295C Misfolding | YLR295C_misfolding → YLR295C_subunit | mitochondrion | - | - | -
YLR299W_degradation_misfolding_c | YLR299W_misfolding → YLR299W_subunit | cytoplasm | - | - | -
r_YLR299W_subunit_degradation | 830 H2O + 830 ATP + YLR299W_subunit → 830 H+ + 830 phosphate + 36 L-glutamate + 21 L-methionine + 40 L-alanine + 13 L-glutamine + 830 ADP + 46 L-aspartate + 51 L-glycine + 25 L-arginine + 34 L-asparagine + 55 L-serine + 4 L-cysteine + 17 L-histidine + 37 L-isoleucine + 30 L-proline + 31 L-threonine + 11 L-tryptophan + 18 L-tyrosine + 66 L-leucine + 37 L-lysine + 25 L-phenylalanine + 43 L-valine | cytoplasm | - | - | -
YLR299W M8 GLNG Golgi N linked glycosylation I sec Och1p complex | 6 GDP-alpha-D-mannose + YLR299W_M8 → 6 GDP + YLR299W_M8_GNG_G1 | Golgi | - | - | -
YLR299W M8 GLNG Golgi N linked glycosylation II sec MPOLI complex | 54 GDP-alpha-D-mannose + YLR299W_M8_GNG_G1 → 54 GDP + YLR299W_M8_GNG_G2 | Golgi | - | - | -
YLR299W M8 GLNG Golgi N linked glycosylation III sec MPoLII complex | 180 GDP-alpha-D-mannose + YLR299W_M8_GNG_G2 → 180 GDP + YLR299W_M8_GNG_G3 | Golgi | - | - | -
YLR299W M8 GLNG Golgi N linked glycosylation II sec Mnn1p Mnn2p Mnn5p complex | 6 GDP-alpha-D-mannose + YLR299W_M8_GNG_G3 → 6 GDP + YLR299W_M8_GNG_G4 | Golgi | - | - | -
YLR299W_M8_GNG_G4 Mature | YLR299W_M8_GNG_G4 → YLR299W_M8_GNG_G4_mature | Golgi | - | - | -
YLR300W_degradation_misfolding_c | YLR300W_misfolding → YLR300W_subunit | cytoplasm | - | - | -
r_YLR300W_subunit_degradation | 557 H2O + 557 ATP + YLR300W_subunit → 557 H+ + 557 phosphate + 27 L-glutamate + 6 L-methionine + 26 L-alanine + 19 L-glutamine + 557 ADP + 38 L-aspartate + 31 L-glycine + 17 L-arginine + 28 L-asparagine + 29 L-serine + 7 L-cysteine + 11 L-histidine + 25 L-isoleucine + 16 L-proline + 19 L-threonine + 15 L-tryptophan + 27 L-tyrosine + 34 L-leucine + 16 L-lysine + 18 L-phenylalanine + 21 L-valine | cytoplasm | - | - | -
YLR300W M8 GLNG Golgi N linked glycosylation I sec Och1p complex | 2 GDP-alpha-D-mannose + YLR300W_M8 → 2 GDP + YLR300W_M8_GNG_G1 | Golgi | - | - | -
YLR300W M8 GLNG Golgi N linked glycosylation II sec MPOLI complex | 18 GDP-alpha-D-mannose + YLR300W_M8_GNG_G1 → 18 GDP + YLR300W_M8_GNG_G2 | Golgi | - | - | -
YLR300W M8 GLNG Golgi N linked glycosylation III sec MPoLII complex | 60 GDP-alpha-D-mannose + YLR300W_M8_GNG_G2 → 60 GDP + YLR300W_M8_GNG_G3 | Golgi | - | - | -
YLR300W M8 GLNG Golgi N linked glycosylation II sec Mnn1p Mnn2p Mnn5p complex | 2 GDP-alpha-D-mannose + YLR300W_M8_GNG_G3 → 2 GDP + YLR300W_M8_GNG_G4 | Golgi | - | - | -
YLR300W_M8_GNG_G4 Mature | YLR300W_M8_GNG_G4 → YLR300W_M8_GNG_G4_mature | Golgi | - | - | -
YLR305C ERAD misfold sec Kar2p complex | 48 H2O + 48 ATP + YLR305C → 48 H+ + 48 phosphate + 48 ADP + YLR305C_misf | endoplasmic reticulum | - | - | -
YLR305C_ERAD2B | YLR305C_misf → YLR305C_misf_G1 | endoplasmic reticulum | - | - | -
YLR305C_ER no real function3 | YLR305C_misf_G1 → YLR305C_misf_G2 | endoplasmic reticulum | - | - | -
YLR305C_ER no real function4 | YLR305C_misf_G2 → YLR305C_misf_G3 | endoplasmic reticulum | - | - | -
YLR305C_GPImisfoldII | YLR305C_misf_G3 → YLR305C_misf_G4 | endoplasmic reticulum | - | - | -
YLR305C_Survaliancecplx formation of misfoled protein_Yos9p_Hrd3p_Hrd1p_Usa1p_Der1p | YLR305C_misf_G4 → YLR305C_misf_G5 | endoplasmic reticulum | - | - | -
YLR305C_cycle_accumulation | YLR305C_misf → YLR305C_misf2 | endoplasmic reticulum | - | - | -
YLR305C cycle accumulation sec acc kar2p complex | 480 H2O + 480 ATP + YLR305C_misf2 → 480 H+ + 480 phosphate + 480 ADP + YLR305C_misfolding_acc | endoplasmic reticulum | - | - | -
YLR305C ERAD sec Dsk2p Rad23p Uba1p complex | YLR305C_misf_G6 → YLR305C_misfolding | cytoplasm | - | - | -
YLR305C_degradation_misfolding_c | YLR305C_misfolding → YLR305C_subunit | cytoplasm | - | - | -
r_YLR305C_subunit_degradation | 2470 H2O + 2470 ATP + YLR305C_subunit → 2470 H+ + 2470 phosphate + 104 L-glutamate + 36 L-methionine + 121 L-alanine + 66 L-glutamine + 2470 ADP + 99 L-aspartate + 80 L-glycine + 75 L-arginine + 90 L-asparagine + 177 L-serine + 28 L-cysteine + 44 L-histidine + 147 L-isoleucine + 71 L-proline + 123 L-threonine + 16 L-tryptophan + 69 L-tyrosine + 227 L-leucine + 127 L-lysine + 107 L-phenylalanine + 94 L-valine | cytoplasm | - | - | -
YLR305C_s_COPII_normal_ERGL1A_sec_Sec12p_Sar1p_Sec23p_Sec24p_Erv29p_Bet1p_Bos1p_complex Pre budding complex forming for soluble proteins | H2O + GTP + YLR305C → H+ + phosphate + GDP + YLR305C_COP_coated | endoplasmic reticulum | - | - | -
YLR305C Mature | YLR305C → YLR305C_mature | Golgi | - | - | -
YLR307W_degradation_misfolding_c | YLR307W_misfolding → YLR307W_subunit | cytoplasm | - | - | -
r_YLR307W_subunit_degradation | 360 H2O + 360 ATP + YLR307W_subunit → 360 H+ + 360 phosphate + 21 L-glutamate + 5 L-methionine + 12 L-alanine + 9 L-glutamine + 360 ADP + 23 L-aspartate + 16 L-glycine + 13 L-arginine + 12 L-asparagine + 11 L-serine + 6 L-cysteine + 6 L-histidine + 24 L-isoleucine + 16 L-proline + 23 L-threonine + 8 L-tryptophan + 11 L-tyrosine + 24 L-leucine + 12 L-lysine + 13 L-phenylalanine + 13 L-valine | cytoplasm | - | - | -
YLR307W M8 GLNG Golgi N linked glycosylation I sec Och1p complex | 4 GDP-alpha-D-mannose + YLR307W_M8 → 4 GDP + YLR307W_M8_GNG_G1 | Golgi | - | - | -
YLR307W M8 GLNG Golgi N linked glycosylation II sec MPOLI complex | 36 GDP-alpha-D-mannose + YLR307W_M8_GNG_G1 → 36 GDP + YLR307W_M8_GNG_G2 | Golgi | - | - | -
YLR307W M8 GLNG Golgi N linked glycosylation III sec MPoLII complex | 120 GDP-alpha-D-mannose + YLR307W_M8_GNG_G2 → 120 GDP + YLR307W_M8_GNG_G3 | Golgi | - | - | -
YLR307W M8 GLNG Golgi N linked glycosylation II sec Mnn1p Mnn2p Mnn5p complex | 4 GDP-alpha-D-mannose + YLR307W_M8_GNG_G3 → 4 GDP + YLR307W_M8_GNG_G4 | Golgi | - | - | -
YLR307W_M8_GNG_G4 Mature | YLR307W_M8_GNG_G4 → YLR307W_M8_GNG_G4_mature | Golgi | - | - | -
YLR308W_degradation_misfolding_c | YLR308W_misfolding → YLR308W_subunit | cytoplasm | - | - | -
r_YLR308W_subunit_degradation | 373 H2O + 373 ATP + YLR308W_subunit → 373 H+ + 373 phosphate + 14 L-glutamate + 3 L-methionine + 11 L-alanine + 14 L-glutamine + 373 ADP + 27 L-aspartate + 15 L-glycine + 9 L-arginine + 15 L-asparagine + 21 L-serine + 6 L-cysteine + 13 L-histidine + 22 L-isoleucine + 15 L-proline + 19 L-threonine + 9 L-tryptophan + 8 L-tyrosine + 24 L-leucine + 15 L-lysine + 14 L-phenylalanine + 14 L-valine | cytoplasm | - | - | -
YLR308W M8 GLNG Golgi N linked glycosylation I sec Och1p complex | 5 GDP-alpha-D-mannose + YLR308W_M8 → 5 GDP + YLR308W_M8_GNG_G1 | Golgi | - | - | -
YLR308W M8 GLNG Golgi N linked glycosylation II sec MPOLI complex | 45 GDP-alpha-D-mannose + YLR308W_M8_GNG_G1 → 45 GDP + YLR308W_M8_GNG_G2 | Golgi | - | - | -
YLR308W M8 GLNG Golgi N linked glycosylation III sec MPoLII complex | 150 GDP-alpha-D-mannose + YLR308W_M8_GNG_G2 → 150 GDP + YLR308W_M8_GNG_G3 | Golgi | - | - | -
YLR308W M8 GLNG Golgi N linked glycosylation II sec Mnn1p Mnn2p Mnn5p complex | 5 GDP-alpha-D-mannose + YLR308W_M8_GNG_G3 → 5 GDP + YLR308W_M8_GNG_G4 | Golgi | - | - | -
YLR308W_M8_GNG_G4 Mature | YLR308W_M8_GNG_G4 → YLR308W_M8_GNG_G4_mature | Golgi | - | - | -
YLR328W folding into n | YLR328W_peptide → YLR328W_folding | nucleus | - | - | -
YLR328W Misfolding | YLR328W_folding → YLR328W_misfolding | nucleus | - | - | -
YLR328W Misfolding | YLR328W_misfolding → YLR328W_subunit | nucleus | - | - | -
YLR342W folding into m | YLR342W_peptide → YLR342W_folding | mitochondrion | - | - | -
YLR342W Misfolding | YLR342W_folding → YLR342W_misfolding | mitochondrion | - | - | -
YLR342W Misfolding | YLR342W_misfolding → YLR342W_subunit | mitochondrion | - | - | -
YLR348C folding into m | YLR348C_peptide → YLR348C_folding | mitochondrion | - | - | -
YLR348C Misfolding | YLR348C_folding → YLR348C_misfolding | mitochondrion | - | - | -
YLR348C Misfolding | YLR348C_misfolding → YLR348C_subunit | mitochondrion | - | - | -
YLR354C folding into n | YLR354C_peptide → YLR354C_folding | nucleus | - | - | -
YLR354C Misfolding | YLR354C_folding → YLR354C_misfolding | nucleus | - | - | -
YLR354C Misfolding | YLR354C_misfolding → YLR354C_subunit | nucleus | - | - | -
YLR355C folding into m | YLR355C_peptide → YLR355C_folding | mitochondrion | - | - | -
YLR355C Misfolding | YLR355C_folding → YLR355C_misfolding | mitochondrion | - | - | -
YLR355C Misfolding | YLR355C_misfolding → YLR355C_subunit | mitochondrion | - | - | -
YLR372W ERAD misfold sec Kar2p complex | 9 H2O + 9 ATP + YLR372W → 9 H+ + 9 phosphate + 9 ADP + YLR372W_misf | endoplasmic reticulum | - | - | -
YLR372W_ERAD2B | YLR372W_misf → YLR372W_misf_G1 | endoplasmic reticulum | - | - | -
YLR372W_ER no real function3 | YLR372W_misf_G1 → YLR372W_misf_G2 | endoplasmic reticulum | - | - | -
YLR372W_ER no real function4 | YLR372W_misf_G2 → YLR372W_misf_G3 | endoplasmic reticulum | - | - | -
YLR372W_GPImisfoldII | YLR372W_misf_G3 → YLR372W_misf_G4 | endoplasmic reticulum | - | - | -
YLR372W sec Cue1p Ubc6p Ubc7p Hrd1p Hrd3p Der1p complex | YLR372W_misf_G4 → YLR372W_misf_G5 | endoplasmic reticulum | - | - | -
YLR372W_ERADM2_sec_Cue1p_Ubc6p_Ubc7p_Doa10p_complex | YLR372W_misf_G4 → YLR372W_misf_G5 | endoplasmic reticulum | - | - | -
YLR372W_cycle_accumulation | YLR372W_misf → YLR372W_misf2 | endoplasmic reticulum | - | - | -
YLR372W cycle accumulation sec acc kar2p complex | 90 H2O + 90 ATP + YLR372W_misf2 → 90 H+ + 90 phosphate + 90 ADP + YLR372W_misfolding_acc | endoplasmic reticulum | - | - | -
YLR372W ERAD sec Dsk2p Rad23p Uba1p complex | YLR372W_misf_G6 → YLR372W_misfolding | cytoplasm | - | - | -
YLR372W_degradation_misfolding_c | YLR372W_misfolding → YLR372W_subunit | cytoplasm | - | - | -
r_YLR372W_subunit_degradation | 448 H2O + 448 ATP + YLR372W_subunit → 448 H+ + 448 phosphate + 12 L-glutamate + 5 L-methionine + 21 L-alanine + 11 L-glutamine + 448 ADP + 4 L-aspartate + 19 L-glycine + 7 L-arginine + 12 L-asparagine + 30 L-serine + 5 L-cysteine + 10 L-histidine + 27 L-isoleucine + 8 L-proline + 23 L-threonine + 8 L-tryptophan + 24 L-tyrosine + 44 L-leucine + 22 L-lysine + 26 L-phenylalanine + 28 L-valine | cytoplasm | - | - | -
YLR372W_COPII_TransM_ERGL1B_sec_Sec12p_Sar1p_Sec23p_Sec24p_Bet1p_Bos1p_complex Pre budding complex forming for soluble proteins | H2O + GTP + YLR372W → H+ + phosphate + GDP + YLR372W_COP_coated | endoplasmic reticulum | - | - | -
YLR372W Mature | YLR372W → YLR372W_mature | Golgi | - | - | -
YLR372W_mature_GLER3_final demand | YLR372W_mature → YLR372W_folding | endoplasmic reticulum | - | - | -
YLR382C folding into m | YLR382C_peptide → YLR382C_folding | mitochondrion | - | - | -
YLR382C Misfolding | YLR382C_folding → YLR382C_misfolding | mitochondrion | - | - | -
YLR382C Misfolding | YLR382C_misfolding → YLR382C_subunit | mitochondrion | - | - | -
YLR386W ERAD misfold sec Kar2p complex | 22 H2O + 22 ATP + YLR386W → 22 H+ + 22 phosphate + 22 ADP + YLR386W_misf | endoplasmic reticulum | - | - | -
YLR386W_ERAD2B | YLR386W_misf → YLR386W_misf_G1 | endoplasmic reticulum | - | - | -
YLR386W_ER no real function3 | YLR386W_misf_G1 → YLR386W_misf_G2 | endoplasmic reticulum | - | - | -
YLR386W_ER no real function4 | YLR386W_misf_G2 → YLR386W_misf_G3 | endoplasmic reticulum | - | - | -
YLR386W_GPImisfoldII | YLR386W_misf_G3 → YLR386W_misf_G4 | endoplasmic reticulum | - | - | -
YLR386W_Survaliancecplx formation of misfoled protein_Yos9p_Hrd3p_Hrd1p_Usa1p_Der1p | YLR386W_misf_G4 → YLR386W_misf_G5 | endoplasmic reticulum | - | - | -
YLR386W_cycle_accumulation | YLR386W_misf → YLR386W_misf2 | endoplasmic reticulum | - | - | -
YLR386W cycle accumulation sec acc kar2p complex | 220 H2O + 220 ATP + YLR386W_misf2 → 220 H+ + 220 phosphate + 220 ADP + YLR386W_misfolding_acc | endoplasmic reticulum | - | - | -
YLR386W ERAD sec Dsk2p Rad23p Uba1p complex | YLR386W_misf_G6 → YLR386W_misfolding | cytoplasm | - | - | -
YLR386W_degradation_misfolding_c | YLR386W_misfolding → YLR386W_subunit | cytoplasm | - | - | -
r_YLR386W_subunit_degradation | 1144 H2O + 1144 ATP + YLR386W_subunit → 1144 H+ + 1144 phosphate + 56 L-glutamate + 21 L-methionine + 46 L-alanine + 36 L-glutamine + 1144 ADP + 59 L-aspartate + 31 L-glycine + 37 L-arginine + 56 L-asparagine + 81 L-serine + 13 L-cysteine + 15 L-histidine + 68 L-isoleucine + 31 L-proline + 40 L-threonine + 5 L-tryptophan + 28 L-tyrosine + 125 L-leucine + 56 L-lysine + 34 L-phenylalanine + 43 L-valine | cytoplasm | - | - | -
YLR386W_s_COPII_normal_ERGL1A_sec_Sec12p_Sar1p_Sec23p_Sec24p_Erv29p_Bet1p_Bos1p_complex Pre budding complex forming for soluble proteins | H2O + GTP + YLR386W → H+ + phosphate + GDP + YLR386W_COP_coated | endoplasmic reticulum | - | - | -